Ether lipid metabolism in Dyadobacter fermentans (strain ATCC 700827 / DSM 18053 / NS114)
Subsystem of Path2Models BMID000000140787, a genome-scale metabolic model of Dyadobacter fermentans (strain ATCC 700827 / DSM 18053 / NS114). It holds 3 reactions and 3 genes.
The model assigns no subsystems; reactions are grouped by the KEGG pathway of their KEGG reaction, so a group may be only a fragment of its pathway. Arrows are two-way because the pipeline did not curate directions.

- H(+) + 1-alkyl-sn-glycero-3-phosphocholine + acetate <-> 1-alkyl-2-acetyl-sn-glycero-3-phosphocholine + H2O in the intracellular. 1-Alkyl-2-acetyl-sn-glycero-3-phosphocholine acetohydrolase (EC 3.1.1.47), encoded by MetaCyc_GI24_5523_MONOMER. KEGG R04452.
- H(+) + phosphoethanolamine + 1-O-(alk-1-enyl)-2-O-acylglycerol <-> 1-(alk-1-enyl)-2-acyl-sn-glycero-3-phosphoethanolamine + H2O in the intracellular. Plasmenylethanolamine ethanolamine phosphohydrolase (EC 3.1.4.3), encoded by Dfer_1225 or Dfer_5383. KEGG R07381.
- H(+) + 1-(alk-1-enyl)-2-acyl-sn-glycero-3-phosphoethanolamine + CMP <-> 1-O-(alk-1-enyl)-2-O-acylglycerol + CDP-ethanolamine(1-) in the intracellular. R07384 (EC 2.7.8.1), encoded by Dfer_1225 or Dfer_5383. KEGG R07384.